One carbon pool by folate in Bacillus pumilus (strain SAFR-032)
Subsystem of Path2Models BMID000000140645, a genome-scale metabolic model of Bacillus pumilus (strain SAFR-032). It holds 27 reactions and 27 genes.
The model assigns no subsystems; reactions are grouped by the KEGG pathway of their KEGG reaction, so a group may be only a fragment of its pathway. Arrows are two-way because the pipeline did not curate directions.

1. 5,10-Methylenetetrahydrofolate:dUMP C-methyltransferase, EC 2.1.1.45
   (6R)-5,10-methylenetetrahydrofolate + dUMP <=> dTMP + dihydrofolate(2-)  (intracellular)
   Genes: BPUM_RS09620 [BPUM_1916] or MetaCyc_GH6N_1972_MONOMER

2. 5,6,7,8-tetrahydrofolate:NAD+ oxidoreductase, EC 1.5.1.3
   H(+) + NADH(2-) + dihydrofolate(2-) <=> (6S)-5,6,7,8-tetrahydrofolate + NAD(+)  (intracellular)
   Genes: BPUM_RS09615 [BPUM_1915]

3. dihydrofolate:NAD+ oxidoreductase, EC 1.5.1.3
   H(+) + NADH(2-) + folate <=> dihydrofolate(2-) + NAD(+)  (intracellular)
   Genes: BPUM_RS09615 [BPUM_1915]

4. 5,6,7,8-tetrahydrofolate:NADP+ oxidoreductase, EC 1.5.1.3
   H(+) + dihydrofolate(2-) + NADPH <=> NADP(+) + (6S)-5,6,7,8-tetrahydrofolate  (intracellular)
   Genes: BPUM_RS09615 [BPUM_1915] or MetaCyc_GH6N_509_MONOMER or MetaCyc_GH6N_1971_MONOMER

5. dihydrofolate:NADP+ oxidoreductase, EC 1.5.1.3
   H(+) + NADPH + folate <=> dihydrofolate(2-) + NADP(+)  (intracellular)
   Genes: BPUM_RS09615 [BPUM_1915]

6. 5,10-methylenetetrahydrofolate:NADP+ oxidoreductase, EC 1.5.1.5
   (6R)-5,10-methylenetetrahydrofolate + NADP(+) <=> (6R)-5,10-methenyltetrahydrofolate + NADPH  (intracellular)
   Genes: folD [BPUM_2163] or MetaCyc_GH6N_2220_MONOMER

7. R04326, EC 2.1.2.2
   H2O + N(1)-(5-phospho-D-ribosyl)glycinamide(1-) + (6R)-5,10-methenyltetrahydrofolate <=> 2 H(+) + N(2)-formyl-N(1)-(5-phospho-D-ribosyl)glycinamide(2-) + (6S)-5,6,7,8-tetrahydrofolate  (intracellular)
   Genes: purN [BPUM_0605]

8. 10-Formyltetrahydrofolate:5'-phosphoribosylglycinamide formyltransferase, EC 2.1.2.2
   H(+) + N(2)-formyl-N(1)-(5-phospho-D-ribosyl)glycinamide(2-) + (6S)-5,6,7,8-tetrahydrofolate <=> 10-formyltetrahydrofolate(2-) + N(1)-(5-phospho-D-ribosyl)glycinamide(1-)  (intracellular)
   Genes: purN [BPUM_0605] or purH [BPUM_0606] or BPUM_RS09665 [BPUM_1926] or MetaCyc_GH6N_643_MONOMER

9. 10-Formyltetrahydrofolate:5'-phosphoribosyl-5-amino-4-imidazolecarboxamide formyltransferase, EC 2.1.2.3
   10-formyltetrahydrofolate(2-) + 5-amino-1-(5-phospho-D-ribosyl)imidazole-4-carboxamide(2-) <=> 5-formamido-1-(5-phospho-D-ribosyl)imidazole-4-carboxamide(2-) + (6S)-5,6,7,8-tetrahydrofolate  (intracellular)
   Genes: purH [BPUM_0606] or purN [BPUM_0605] or BPUM_RS09665 [BPUM_1926] or MetaCyc_GH6N_644_MONOMER

10. 5,10-Methylenetetrahydrofolate:glycine hydroxymethyltransferase, EC 2.1.2.1
   (6R)-5,10-methylenetetrahydrofolate + H2O + glycine <=> L-serine + (6S)-5,6,7,8-tetrahydrofolate  (intracellular)
   Genes: glyA [BPUM_3335] or gcvT [BPUM_2189] or MetaCyc_GH6N_3417_MONOMER

11. S-aminomethyldihydrolipoylprotein:(6S)-tetrahydrofolate aminomethyltransferase (ammonia-forming), EC 2.1.2.10
   NH4(+) + dihydrolipoylprotein + (6R)-5,10-methylenetetrahydrofolate <=> (6S)-5,6,7,8-tetrahydrofolate + S(8)-aminomethyldihydrolipoylprotein  (intracellular)
   Genes: gcvT [BPUM_2189] or glyA [BPUM_3335]

12. 5-Methyltetrahydrofolate:L-homocysteine S-methyltransferase, EC 2.1.1.13, 2.1.1.14
   L-methionine zwitterion + (6S)-5,6,7,8-tetrahydrofolate <=> homocysteine zwitterion + 5-methyltetrahydrofolate(2-)  (intracellular)
   Genes: metH [BPUM_1026] or mmuM [BPUM_0224] or BPUM_RS05290 [BPUM_1027] or metE [BPUM_1215] or MetaCyc_GH6N_1080_MONOMER

13. 5-methyltetrahydrofolate:ferredoxin oxidoreductase, EC 1.5.7.1
   2 H(+) + 2 reduced ferredoxin + (6R)-5,10-methylenetetrahydrofolate <=> 2 oxidized ferredoxin + 5-methyltetrahydrofolate(2-)  (intracellular)

14. Trimethylsulfonium:tetrahydrofolate N-methyltransferase, EC 2.1.1.19
   H(+) + 5-methyltetrahydrofolate(2-) + dimethyl sulfide <=> trimethylsulfonium + (6S)-5,6,7,8-tetrahydrofolate  (intracellular)

15. 10-Formyltetrahydrofolate amidohydrolase, EC 3.5.1.10
   H2O + 10-formyltetrahydrofolate(2-) <=> H(+) + formate + (6S)-5,6,7,8-tetrahydrofolate  (intracellular)
   Genes: purU [BPUM_1205] or MetaCyc_GH6N_1260_MONOMER

16. Formate:tetrahydrofolate ligase (ADP-forming), EC 3.5.4.9, 6.3.4.3
   ATP + formate + (6S)-5,6,7,8-tetrahydrofolate <=> 10-formyltetrahydrofolate(2-) + ADP + phosphate  (intracellular)
   Genes: BPUM_RS09665 [BPUM_1926] or purN [BPUM_0605] or purH [BPUM_0606] or MetaCyc_GH6N_1982_MONOMER

17. 5,10-Methenyltetrahydrofolate 5-hydrolase (decyclizing), EC 3.5.4.9, 6.3.4.3
   H2O + (6R)-5,10-methenyltetrahydrofolate <=> H(+) + 10-formyltetrahydrofolate(2-)  (intracellular)
   Genes: folD [BPUM_2163] or MetaCyc_GH6N_2220_MONOMER or MetaCyc_GH6N_1982_MONOMER

18. 10-Formyltetrahydrofolate:L-methionyl-tRNA N-formyltransferase, EC 2.1.2.9
   (6S)-5,6,7,8-tetrahydrofolate + N-formylmethionyl-tRNA(fMet) <=> 10-formyltetrahydrofolate(2-) + Met-tRNA(Met)  (intracellular)
   Genes: fmt [BPUM_1472]

19. 5,6,7,8-tetrahydrofolate:NAD+ oxidoreductase, EC 1.5.1.3
   2 H(+) + 2 NADH(2-) + folate <=> (6S)-5,6,7,8-tetrahydrofolate + 2 NAD(+)  (intracellular)
   Genes: BPUM_RS09615 [BPUM_1915]

20. 5,10-methylenetetrahydrofolate:NAD+ oxidoreductase, EC 1.5.1.15, 1.5.1.5
   (6R)-5,10-methylenetetrahydrofolate + NAD(+) <=> NADH(2-) + (6R)-5,10-methenyltetrahydrofolate  (intracellular)
   Genes: folD [BPUM_2163] or MetaCyc_GH6N_2220_MONOMER

21. 5-Formyltetrahydrofolate cyclo-ligase (ADP-forming), EC 6.3.3.2
   H(+) + ATP + 5-Formyltetrahydrofolate <=> H(+) + (6R)-5,10-methenyltetrahydrofolate + ADP + phosphate  (intracellular)
   Genes: BPUM_RS11095 [BPUM_2219]

22. S-Aminomethyldihydrolipoylprotein:(6S)-tetrahydrofolate aminomethyltransferase (ammonia-forming), EC 2.1.2.10
   H2O + (6R)-5,10-methenyltetrahydrofolate <=> H(+) + 5-Formyltetrahydrofolate  (intracellular)
   Genes: gcvT [BPUM_2189]

23. 5-Formiminotetrahydrofolate ammonia-lyase (cyclizing), EC 4.3.1.4
   2 H(+) + 5-formimidoyltetrahydrofolate(2-) <=> NH4(+) + (6R)-5,10-methenyltetrahydrofolate  (intracellular)

24. 5-methyltetrahydrofolate:NAD+ oxidoreductase, EC 1.5.1.20
   H(+) + NADH(2-) + (6R)-5,10-methylenetetrahydrofolate <=> 5-methyltetrahydrofolate(2-) + NAD(+)  (intracellular)
   Genes: MetaCyc_GH6N_1081_MONOMER

25. 5,6,7,8-tetrahydrofolate:NADP+ oxidoreductase, EC 1.5.1.3
   2 H(+) + 2 NADPH + folate <=> 2 NADP(+) + (6S)-5,6,7,8-tetrahydrofolate  (intracellular)
   Genes: BPUM_RS09615 [BPUM_1915]

26. 5,10-Methylenetetrahydrofolate:D-alanine 2-hydroxymethyltransferase, EC 2.1.2.7
   D-alanine zwitterion + (6R)-5,10-methylenetetrahydrofolate + H2O <=> 2-methylserine zwitterion + (6S)-5,6,7,8-tetrahydrofolate  (intracellular)
   Genes: gcvT [BPUM_2189] or glyA [BPUM_3335]

27. 5-Formiminotetrahydrofolate:glycine N-formiminotransferase, EC 2.1.2.4
   glycine + 5-formimidoyltetrahydrofolate(2-) <=> N-formimidoylglycine zwitterion + (6S)-5,6,7,8-tetrahydrofolate  (intracellular)
   Genes: MetaCyc_GH6N_3301_MONOMER